GCF_964252455.1 (pascalaldo/bigg_models_data): Nicotinate and nicotinamide metabolism
Organism: an organism or community that the file does not name
3 reactions and 2 genes.
The model file names no subsystems; reactions are grouped by the subsystem or pathway that their identifiers have in BiGG, VMH, KEGG or MetaCyc, so a group may be only a fragment of its pathway.

1. L-aspartate oxidase, EC 1.4.1.21
   L-Aspartate + NAD+ → 2 H+ + Iminoaspartate + NADH  (cytosol)
   Genes: CLOINNGCF_964252455_20590

2. L-aspartate oxidase, EC 1.4.1.21
   L-Aspartate + NADP+ → 2 H+ + Iminoaspartate + NADPH  (cytosol)
   Genes: CLOINNGCF_964252455_20590

3. NAPRTase (rev), EC 2.4.2.11
   H+ + Nicotinate + 5-Phospho-alpha-D-ribose 1-diphosphate ⇌ Nicotinate D-ribonucleotide + Diphosphate  (cytosol)
   Genes: CLOINNGCF_964252455_01900